1781068.0 (lanl/friendlyNets), a genome-scale metabolic model of Microbulbifer flavimaris: subsystems with one or two reactions
The model file names no subsystems; reactions are grouped by the subsystem or pathway that their identifiers have in BiGG, VMH, KEGG or MetaCyc, so a group may be only a fragment of its pathway.

1. Maltodextrin glucosidase (maltotriose), EC 2.4.1.8, 3.2.1.20
   Amylotriose + H2O <-> D-Glucose + Maltose  (cytosol)
   Genes: WP_067082889.1 or WP_067083122.1
2. maltose glucohydrolase, EC 3.2.1.20
   H2O + Maltose -> 2 D-Glucose  (cytosol)
   Genes: WP_067082889.1 or WP_067083122.1
Subsystem: Starch and sucrose metabolism

1. sn-glycerol 3-phosphate:ubiquinone-8 oxidoreductase, EC 1.1.5.3, 1.1.99.5
   Glycerol-3-phosphate + Ubiquinone-8 -> Glycerone-phosphate + Ubiquinol-8  (cytosol)
   Genes: WP_067082306.1
2. anaerobic glycerol-3-phosphate dehydrogenase, EC 1.1.5.3, 1.1.99.5
   Glycerol-3-phosphate + 2-Demethylmenaquinone 8 -> Glycerone-phosphate + 2-Demethylmenaquinol 8  (cytosol)
   Genes: WP_067082306.1
Subsystem: glycerol-3-phosphate to cytochrome bo oxidase electron transfer

1. D-arabinose-5-phosphate aldose-ketose-isomerase, EC 5.3.1.13
   D-Arabinose5-phosphate <-> D-Ribulose5-phosphate  (cytosol)
   Genes: WP_067082056.1
Subsystem: superpathway of (Kdo)2-lipid A biosynthesis

1. diphosphate phosphohydrolase, EC 3.6.1.1
   H2O + PPi -> 2 Phosphate + H+  (cytosol)
   Genes: WP_067085200.1
Subsystem: (aminomethyl)phosphonate degradation

1. ATP:acetate phosphotransferase, EC 2.7.2.1, 2.7.2.15
   ATP + Acetate <-> Acetylphosphate + ADP  (cytosol)
   Genes: WP_067080956.1
2. acetyl-CoA:phosphate acetyltransferase, EC 2.3.1.8
   Phosphate + Acetyl-CoA <-> CoA + Acetylphosphate  (cytosol)
   Genes: WP_067080953.1
Subsystem: Taurine and hypotaurine metabolism

1. 2-deoxy-D-gluconate 3-dehydrogenase, EC 1.1.1.125
   2-Deoxy-D-gluconate + NAD <-> 3-Dehydro-2-deoxy-D-gluconate + NADH + H+  (cytosol)
   Genes: WP_067079604.1
Subsystem: 2-deoxy-D-glucose 6-phosphate degradation

1. 1D-myo-Inositol 1-phosphate phosphohydrolase, EC 3.1.3.25
   Inositol 1-phosphate + H2O -> L-Inositol + Phosphate  (cytosol)
   Genes: WP_067085707.1
2. 1D-myo-Inositol 4-phosphate phosphohydrolase, EC 3.1.3.25
   Inositol 4-phosphate + H2O -> Phosphate + L-Inositol  (cytosol)
   Genes: WP_067085707.1
Subsystem: Inositol phosphate metabolism

1. lauroyl-CoA hydrolase, EC 3.1.2.2
   Lauroyl-CoA + H2O -> CoA + H+ + ddca  (cytosol)
   Genes: WP_067081344.1
Subsystem: sporopollenin precursors biosynthesis

1. UDP-N-acetyl-D-mannosamine:N-acetyl-beta-D-glucosaminyldiphosphoundecaprenol beta-1,4-N-acetylmannosaminyltransferase, EC 2.4.1.187
   UDP-N-acetyl-D-mannosamine + Undecaprenyl diphospho N-acetyl-glucosamine <-> N-Acetyl-beta-D-mannosaminyl-1,4-N-acetyl-D- glucosaminyldiphosphoundecaprenol + UDP  (cytosol)
   Genes: WP_067085644.1 or WP_067104683.1
Subsystem: poly(ribitol phosphate) wall teichoic acid biosynthesis I (B. subtilis)

1. (5-Glutamyl)-peptide:amino-acid 5-glutamyltransferase, EC 2.3.2.2
   L-3-Cyanoalanine + L-Glutamate <-> gamma-Glutamyl-beta-cyanoalanine + H2O  (cytosol)
   Genes: WP_197409284.1 or WP_197409276.1 or WP_067083828.1
Subsystem: Cyanoamino acid metabolism

1. L-Aspartate-4-semialdehyde hydro-lyase (adding pyruvate and cyclizing), EC 4.2.1.52
   L-Aspartate4-semialdehyde + Pyruvate -> Dihydrodipicolinate + 2 H2O + H+  (cytosol)
   Genes: WP_067082425.1
Subsystem: L-lysine biosynthesis I

1. Acylamide aminohydrolase, EC 3.5.1.4
   Benzamide + H2O -> Benzoate + NH3  (cytosol)
   Genes: WP_067083354.1
2. 4-Nitrophenyl phosphate phosphohydrolase, EC 3.1.3.1, 3.1.3.2, 3.1.3.41
   4-Nitrophenyl phosphate + H2O -> PNP + Phosphate  (cytosol)
   Genes: WP_067083773.1
Subsystem: Aminobenzoate degradation

1. propanoyl-CoA:NADP+ 2-oxidoreductase, EC 1.3.1.-, 1.3.1.84
   Acrylyl-CoA + NADPH <-> NADP + Propionyl-CoA  (cytosol)
   Genes: WP_067086609.1
2. Succinate:(acceptor) oxidoreductase, EC 1.3.99.1
   Fumarate + FADH2 -> FAD + Succinate + H+  (cytosol)
   Genes: WP_067079546.1 or WP_067079548.1
Subsystem: Carbon fixation pathways in prokaryotes

1. Superoxide:superoxide oxidoreductase, EC 1.15.1.1
   O2 + H2O2 -> 2 O2- + 2 H+  (cytosol)
   Genes: WP_067079762.1 or WP_067086091.1
Subsystem: superoxide radicals degradation

1. carbonate hydro-lyase (carbon-dioxide-forming), EC 4.2.1.1
   H+ + H2CO3 <-> H2O + CO2  (cytosol)
   Genes: WP_082679303.1 or WP_067083933.1
2. carbamate hydro-lyase, EC 3.5.1.110, 4.2.1.104
   Carbamate + 2 H+ -> CO2 + NH3  (cytosol)
Subsystem: Nitrogen metabolism

1. UDPglucose 4-epimerase, EC 5.1.3.2
   UDP-glucose <-> UDP-galactose  (cytosol)
   Genes: WP_082679335.1 or WP_067086476.1 or WP_067084950.1
2. N-Acetyl-D-galactosamine 6-phosphate amidohydrolase, EC 3.5.1.25
   N-Acetyl-D-galactosamine 6-phosphate + H2O <-> D-Galactosamine 6-phosphate + Acetate  (cytosol)
   Genes: WP_096866618.1
Subsystem: Galactose metabolism

1. L-Proline:tRNA(Pro) ligase (AMP-forming), EC 6.1.1.15
   tRNA(Pro) + ATP + L-Proline -> L-Prolyl-tRNA(Pro) + PPi + AMP + 2 H+  (cytosol)
   Genes: WP_067085352.1
Subsystem: Aminoacyl-tRNA biosynthesis

1. Farnesyl diphosphate:Isopentenyl diphosphate farnesyl cistransferase, EC 2.5.1.-
   Isopentenyldiphosphate + Farnesyldiphosphate -> trans,trans,cis-Geranylgeranyl diphosphate + PPi + H+  (cytosol)
   Genes: WP_067079838.1
Subsystem: rubber biosynthesis

1. Phosphoenolpyruvate:glycerone phosphotransferase, EC 2.7.1.121
   Glycerone + Phosphoenolpyruvate <-> Pyruvate + Glycerone-phosphate  (cytosol)
   Genes: WP_067082078.1
Subsystem: glycerol degradation V

1. S-(hydroxymethyl)glutathione:NADP+ oxidoreductase, EC 1.1.1.284
   NADP + S-(Hydroxymethyl)glutathione <-> NADPH + H+ + S-Formylglutathione  (cytosol)
   Genes: WP_067082787.1
Subsystem: formaldehyde oxidation II (glutathione-dependent)

1. rxn11040, EC 1.1.1.343, 1.1.1.44
   NAD + 6-Phospho-D-gluconate -> NADH + CO2 + D-Ribulose5-phosphate  (cytosol)
   Genes: WP_067080007.1
Subsystem: heterolactic fermentation

1. F(1)-ATPase, EC 3.6.3.14, 7.1.2.2
   ADP [cytosol] + Phosphate [cytosol] + 4 H+ [extracellular space] <-> H2O [cytosol] + ATP [cytosol] + 3 H+ [cytosol]
   Genes: WP_067084856.1 or WP_067084854.1 or WP_067084852.1 or (WP_067084858.1 and WP_067085038.1 and WP_067084849.1 and WP_067084864.1 and WP_067084866.1 and WP_067084861.1)
Subsystem: ATP biosynthesis

1. 3-hydroxy-3-(4-methylpent-3-en-1-yl)glutaryl-CoA acetate-lyase (7-methyl-3-oxooct-6-enoyl-CoA-forming), EC 4.1.3.26, 4.1.3.4
   3-Hydroxy-3-(4-methylpent-3-en-1-yl)glutaryl-CoA <-> 7-Methyl-3-oxo-6-octenoyl-CoA + Acetate  (cytosol)
   Genes: WP_067084235.1
Subsystem: Geraniol degradation

1. 4-fumarylacetoacetate fumarylhydrolase, EC 3.7.1.2
   Acetoacetate + H+ + Fumarate <-> Fumarylacetoacetate + H2O  (cytosol)
   Genes: WP_067084578.1
Subsystem: Tyrosine metabolism

1. S-adenosyl-L-methionine:uroporphyrinogen-III C-methyltransferase, EC 2.1.1.107
   S-Adenosyl-L-methionine + UroporphyrinogenIII <-> Precorrin 1 + S-Adenosyl-homocysteine + H+  (cytosol)
   Genes: WP_067081034.1
2. S-adenosyl-L-methionine:precorrin-1 C-methyltransferase, EC 2.1.1.107
   S-Adenosyl-L-methionine + Precorrin 1 <-> S-Adenosyl-homocysteine + Precorrin 2  (cytosol)
   Genes: WP_067081034.1
Subsystem: adenosylcobalamin biosynthesis II (aerobic)

1. alanine racemase, EC 5.1.1.1
   L-Alanine <-> D-Alanine  (cytosol)
   Genes: WP_067080339.1 or WP_067104761.1
2. D-AlanineD-Alanine ligase (ADP-forming), EC 6.3.2.4
   ATP + 2 D-Alanine -> ADP + Phosphate + H+ + Ala-Ala  (cytosol)
   Genes: WP_067082867.1
Subsystem: D-Alanine metabolism

1. Acetoacetate:CoA ligase (AMP-forming), EC 6.2.1.16
   ATP + CoA + Acetoacetate -> PPi + AMP + H+ + Acetoacetyl-CoA  (cytosol)
   Genes: WP_067085143.1 or WP_067081427.1 or WP_067086447.1 or WP_067083520.1 or WP_067085482.1 or WP_067087153.1
2. (R,R)-Butane-2,3-diol:NAD+ oxidoreductase, EC 1.1.1.4
   BDOH + NAD <-> (-)-acetoin + NADH + H+  (cytosol)
   Genes: WP_067080539.1
Subsystem: Butanoate metabolism

1. Carnitine:NAD+ 3-oxidoreductase, EC 1.1.1.108
   NAD + Carnitine <-> 3-Dehydrocarnitine + NADH + H+  (cytosol)
   Genes: WP_067085949.1
Subsystem: L-carnitine degradation II

1. D-lactate dehydrogenase, EC 1.1.-.-, 1.1.2.4, 1.1.5.-
   D-Lactate + Ubiquinone-8 -> Pyruvate + Ubiquinol-8  (cytosol)
   Genes: WP_067079951.1
Subsystem: superpathway of methylglyoxal degradation

1. dihydronicotinamide adenine dinucleotide-coenzyme Q reductase, EC 1.6.5.2, 1.6.5.3, 1.6.5.9
   NADH + H+ + Ubiquinone-8 -> NAD + Ubiquinol-8  (cytosol)
   Genes: WP_067081596.1 or WP_067085858.1 or WP_082679316.1 or WP_067104406.1 or WP_067083088.1
2. fumarate reductase complex (i.e. FRD, involved in anaerobic respiration, repressed in aerobic respiration), EC 1.3.5.1, 1.3.99.1
   Succinate + Ubiquinone-8 <-> Fumarate + Ubiquinol-8  (cytosol)
   Genes: (WP_067079548.1 and WP_067079546.1) or WP_067079552.1 or WP_067079550.1
Subsystem: aerobic respiration I (cytochrome c)

1. D-Ala-D-Ala dipeptidase, EC 3.4.13.22, 3.4.17.14
   Ala-Ala + H2O <-> 2 D-Alanine  (cytosol)
   Genes: WP_067080365.1
Subsystem: vancomycin resistance I

1. Stearoyl-CoA hydrolase, EC 3.1.2.2
   H2O + strcoa -> CoA + H+ + ocdca  (cytosol)
   Genes: WP_067081344.1
Subsystem: Biosynthesis of unsaturated fatty acids

1. geranylgeranyl-diphosphate:isopentenyl-diphosphate transtransferase, EC 2.5.1.81
   Geranylgeranyl diphosphate + Isopentenyldiphosphate -> pendp + PPi + H+  (cytosol)
   Genes: WP_067086931.1
Subsystem: ophiobolin F biosynthesis

1. (R)-3-Hydroxybutanoate:NAD+ oxidoreductase, EC 1.1.1.30
   (R)-3-Hydroxybutanoate + NAD <-> NADH + H+ + Acetoacetate  (cytosol)
   Genes: WP_197409249.1
2. (S)-3-hydroxy-3-methylglutaryl-CoA acetoacetate-lyase (acetyl-CoA-forming), EC 4.1.3.4
   HMG-CoA <-> Acetyl-CoA + Acetoacetate  (cytosol)
   Genes: WP_067084235.1
Subsystem: Synthesis and degradation of ketone bodies

1. UDP-N-acetyl-D-glucosamine:undecaprenyl-phosphate N-acetyl-D-glucosamine phosphotransferase, EC 2.7.8.33
   UDP-N-acetylglucosamine + Undecaprenylphosphate <-> UMP + Undecaprenyl diphospho N-acetyl-glucosamine  (cytosol)
   Genes: WP_141398453.1
Subsystem: enterobacterial common antigen biosynthesis

1. Hg:NADP+ oxidoreductase, EC 1.16.1.1
   Hg + NADP <-> NADPH + H+ + Hg2+  (cytosol)
   Genes: WP_067079564.1
Subsystem: phenylmercury acetate degradation

1. 7,9,7',9'-tetracis-lycopene cis-trans-isomerase, EC 5.2.1.-, 5.2.1.13
   7,9,7',9'-Tetra-cis-lycopene <-> Lycopene  (cytosol)
   Genes: WP_096866626.1
Subsystem: Carotenoid biosynthesis

1. ATP:selenide, water phosphotransferase, EC 2.7.9.3
   Selenide + H2O + ATP -> Selenophosphate + Phosphate + AMP + 2 H+  (cytosol)
   Genes: WP_067083085.1
Subsystem: Selenocompound metabolism

1. acyl-coenzyme A ligase, EC 6.2.1.3
   ATP + CoA + ocdca -> PPi + AMP + H+ + strcoa  (cytosol)
   Genes: WP_067085143.1 or WP_067081427.1 or WP_067086447.1 or WP_067083520.1 or WP_067085482.1
2. acyl-coenzyme A ligase, EC 6.2.1.3
   ATP + CoA + Myristic acid -> PPi + AMP + H+ + Myristoyl-CoA  (cytosol)
   Genes: WP_067085143.1 or WP_067081427.1 or WP_067086447.1 or WP_067083520.1 or WP_067085482.1
Subsystem: long-chain fatty acid activation

1. AMID5, EC 3.5.1.4
   Acrylamide + H2O -> Acrylate + NH3  (cytosol)
   Genes: WP_067083354.1
Subsystem: Styrene degradation

1. (S)-dihydroorotate:quinone oxidoreductase, EC 1.3.3.1, 1.3.5.2
   S-Dihydroorotate + Ubiquinone-8 -> Orotate + Ubiquinol-8  (cytosol)
   Genes: WP_067081514.1
Subsystem: superpathway of histidine, purine, and pyrimidine biosynthesis

1. acyl-[acyl-carrier-protein] synthetase  (n-C10:0), EC 6.2.1.20
   Decanoate + ATP + ACP -> PPi + AMP + H+ + Decanoyl-ACP  (cytosol)
   Genes: WP_067080870.1 or WP_067085527.1
Subsystem: 9-decynoate biosynthesis

1. L-alanyl-gamma-glutamate epimerase, EC 5.1.1.-, 5.1.1.20
   L-alanine-D-glutamate <-> L-alanine-L-glutamate  (cytosol)
   Genes: WP_067079923.1 or WP_067080345.1
Subsystem: muropeptide degradation

1. glycinamide ribonucleotide transformylase, EC 2.1.2.-
   ATP + Formate + GAR -> ADP + Phosphate + H+ + N-Formyl-GAR  (cytosol)
   Genes: WP_067081376.1
Subsystem: superpathway of purine nucleotides de novo biosynthesis II

1. 4-Carboxymethylbut-3-en-4-olide enol-lactonohydrolase, EC 3.1.1.24
   3-oxoadipate-enol-lactone + H2O -> 3-Oxoadipate + H+  (cytosol)
   Genes: WP_067104492.1 or WP_067086646.1 or WP_067079721.1
Subsystem: Benzoate degradation

1. D-glucose-6-phosphate:NADP+ 1-oxidoreductase, EC 1.1.1.363, 1.1.1.49
   NADP + D-glucose-6-phosphate <-> NADPH + H+ + 6-phospho-D-glucono-1-5-lactone  (cytosol)
   Genes: WP_067082187.1
Subsystem: pentose phosphate pathway (oxidative branch) I

1. rxn46694_c0, EC 2.5.1.129
   FMNH2 + DMAP <-> 3,3,4,5-tetramethyl-7-[(2S,3S,4R)-2,3,4-trihydroxy-5-(phosphonatooxy)pentyl]-2,3-dihydro-1H,7H-naphtho[1,8-fg]pteridine-9,11(8H,10H)-dione + Phosphate  (cytosol)
   Genes: WP_082679574.1
Subsystem: prenylated FMNH2 biosynthesis

1. L-lysine:8-amino-7-oxononanoate aminotransferase, EC 2.6.1.105
   L-Lysine + 8-Amino-7-oxononanoate <-> Allysine + 7-8-Diaminononanoate  (cytosol)
   Genes: WP_067086016.1
Subsystem: biotin biosynthesis II

1. pyruvate:NAD+ 2-oxidoreductase (CoA-acetylating), EC 1.2.1.-, 1.2.1.M10, 1.2.4.1
   NAD + CoA + Pyruvate -> NADH + CO2 + Acetyl-CoA  (cytosol)
   Genes: WP_067082478.1 or WP_067081785.1 or WP_067082480.1
Subsystem: pyruvate fermentation to acetate and lactate I

1. S-methyl-5'-thioadenosine amidohydrolase, EC 3.5.4.31
   H2O + H+ + 5-Methylthioadenosine -> 5'-Deoxy-5'-methylthioinosine + NH3  (cytosol)
   Genes: WP_067080115.1 or WP_067080115.1
Subsystem: S-methyl-5'-thioadenosine degradation III

1. rxn43581_c0, EC 1.17.7.3
   Oxidized-flavodoxins + H2O + 1-Hydroxy-2-methyl-2-butenyl 4-diphosphate <-> Reduced-flavodoxins + 2 H+ + 2-C-methyl-D-erythritol2-4-cyclodiphosphate  (cytosol)
   Genes: WP_067085736.1
Subsystem: methylerythritol phosphate pathway I

1. rxn42177_c0, EC 3.4.15.6
   [L-4-(L-arginin-2-N-yl)aspartic acid]n + H2O <-> (2S)-2-{[(3S)-3-azaniumyl-3-carboxylatopropanoyl]amino}-5-{[azaniumyl(imino)methyl]amino}pentanoate  (cytosol)
   Genes: WP_067080057.1 or WP_082679357.1
Subsystem: cyanophycin metabolism

1. octanoyl:GcvH transferase, EC 2.3.1.181
   Gcv-H + Octanoyl-ACP <-> N(6)-octanoyl-L-lysine residue + H+ + ACP  (cytosol)
   Genes: WP_067085150.1
Subsystem: lipoate biosynthesis and incorporation III (Bacillus)

1. RXN-8243
   H2O2 + 2-Oxo-6-aminocaproate -> 5-Aminopentanoate + H2O + CO2  (cytosol)
Subsystem: L-lysine degradation VII

1. heptosyltransferase I (LPS core synthesis), EC 2.4.-.-
   kdo2-lipid a + ADP-L-glycero-D-manno-heptose + 3 H+ -> heptosyl-kdo2-lipidA + ADP  (cytosol)
2. heptosyltransferase II (LPS core synthesis), EC 2.-.-.-
   ADP-L-glycero-D-manno-heptose + heptosyl-kdo2-lipidA -> ADP + heptosyl-heptosyl-kdo2-lipidA  (cytosol)
Subsystem: Lipid A-core biosynthesis (E. coli K-12)

1. rxn46249_c0
   2 an oxidized electron carrier + 3 H2O + H2S2O3 -> 2 A(H2) + 3 H+ + 2 Sulfite  (cytosol)
Subsystem: dissimilatory sulfate reduction II (to thiosulfate)